One subsystem of SRR9220367.asm1 (Gibbons-Lab/2021_microbiome_course_data), a genome-scale metabolic model of an organism or community that the file does not name: 3 reactions and 3 genes.
The model file names no subsystems; reactions are grouped by the subsystem or pathway that their identifiers have in BiGG, VMH, KEGG or MetaCyc, so a group may be only a fragment of its pathway.

- 2-(alpha-Hydroxyethyl)thiamine diphosphate + Pyruvate -> (S)-2-Acetolactate + Thiamine diphosphate in the cytosol. Acetolactate synthase (step 2), encoded by k141_15_204 or k141_15_205.
- (S)-2-Aceto-2-hydroxybutanoate -> (R)-3-Hydroxy-3-methyl-2-oxopentanoate in the cytosol. Ketol-acid reductoisomerase, encoded by k141_15_44.
- (R)-3-Hydroxy-3-methyl-2-oxopentanoate + H+ + NADPH -> (R)-2,3-Dihydroxy-3-methylpentanoate + NADP+ in the cytosol. Ketol-acid reductoisomerase, (R)-2,3-Dihydroxy-3-methylpentanoate forming, encoded by k141_15_44.

Genes: k141_15_204, k141_15_205, k141_15_44

Subsystem: Amino acid metabolism: Valine, Leucine and Isoleucine biosynthesis